L-valine degradation III (oxidative Stickland reaction) in an organism or community that the file does not name
Subsystem of GCA_030284685.1 (dienerlab/2026_strain_course), a genome-scale metabolic model of an organism or community that the file does not name. It holds 3 reactions and 1 gene.

reaction | equation | compartment | EC | gene rule | PMID
L-Leucine:2-oxoglutarate aminotransferase | 2-Oxoglutarate + L-Leucine <-> L-Glutamate + 4MOP | cytosol | 2.6.1.42 | JASUZV010000008_1_68 | -
L-Valine:2-oxoglutarate aminotransferase | 2-Oxoglutarate + L-Valine <-> L-Glutamate + 3-Methyl-2-oxobutanoate | cytosol | 2.6.1.42 | JASUZV010000008_1_68 | -
L-Isoleucine:2-oxoglutarate aminotransferase | 2-Oxoglutarate + L-Isoleucine <-> L-Glutamate + 3MOP | cytosol | 2.6.1.42 | JASUZV010000008_1_68 | -